Transport in secondary endosymbiont of Trabutina mannipara
Subsystem of EMBL GEMs secondary endosymbiont of Trabutina mannipara, a genome-scale metabolic model of secondary endosymbiont of Trabutina mannipara. It holds 36 reactions and 1 gene.
The model file names no subsystems; reactions are grouped by the subsystem or pathway that their identifiers have in BiGG, VMH, KEGG or MetaCyc, so a group may be only a fragment of its pathway.

1. AMP transport inout via proton symport
   AMP [extracellular space] + H+ [extracellular space] ⇌ AMP [cytosol] + H+ [cytosol]

2. L asparagine reversible transport via proton symport
   L-Asparagine [extracellular space] + H+ [extracellular space] ⇌ L-Asparagine [cytosol] + H+ [cytosol]

3. L-aspartate transport via ABC system, EC 3.6.3.21
   ATP [cytosol] + H2O [cytosol] + L-Aspartate [extracellular space] → ADP [cytosol] + L-Aspartate [cytosol] + H+ [cytosol] + Phosphate [cytosol]

4. Calcium transport inout via proton antiporter
   Calcium [cytosol] + H+ [extracellular space] ⇌ H+ [cytosol] + Calcium [extracellular space]

5. Chloride transport via proton antiport (2:1) (periplasm)
   H+ [cytosol] + 2 Chloride [extracellular space] ⇌ 2 Chloride [cytosol] + H+ [extracellular space]

6. COAt
   Coenzyme A [extracellular space] ⇌ Coenzyme A [cytosol]

7. Copper transport via ABC system, EC 3.6.3.4
   ATP [cytosol] + H2O [cytosol] + Cu2+ [extracellular space] → ADP [cytosol] + Cu2+ [cytosol] + H+ [cytosol] + Phosphate [cytosol]

8. L-cysteine transport via ABC system, EC 3.6.3.21
   ATP [cytosol] + H2O [cytosol] + L-Cysteine [extracellular space] → ADP [cytosol] + L-Cysteine [cytosol] + H+ [cytosol] + Phosphate [cytosol]

9. L cystine transport via ABC system
   ATP [cytosol] + H2O [cytosol] + L-Cystathionine [extracellular space] → ADP [cytosol] + L-Cystathionine [cytosol] + H+ [cytosol] + Phosphate [cytosol]

10. DTMP transport inout via proton symport
   DTMP [extracellular space] + H+ [extracellular space] ⇌ DTMP [cytosol] + H+ [cytosol]

11. Iron (II) transport via ABC system
   ATP [cytosol] + H2O [cytosol] + Fe2+ [extracellular space] → ADP [cytosol] + Fe2+ [cytosol] + H+ [cytosol] + Phosphate [cytosol]
   Genes: WP_083172632.1

12. Ferric iron uptake, plasma membrane
   Fe3+ [extracellular space] → Fe3+ [cytosol]

13. Folate transport via proton simport
   H+ [extracellular space] + Folate [extracellular space] ⇌ H+ [cytosol] + Folate [cytosol]

14. Glucose-6-phosphate transport via phosphate antiport
   2 Phosphate [cytosol] + D-Glucose 6-phosphate [extracellular space] → D-Glucose 6-phosphate [cytosol] + 2 Phosphate [extracellular space]

15. L glutamate transport via proton symport  reversible
   L-Glutamate [extracellular space] + H+ [extracellular space] ⇌ L-Glutamate [cytosol] + H+ [cytosol]

16. Glycerol 3 phosphate transport in via proton symport
   Glycerol 3-phosphate [extracellular space] + H+ [extracellular space] → Glycerol 3-phosphate [cytosol] + H+ [cytosol]

17. GMP transport inout via proton symport
   GMP [extracellular space] + H+ [extracellular space] ⇌ GMP [cytosol] + H+ [cytosol]

18. L histidine reversible transport via proton symport
   H+ [extracellular space] + L-Histidine [extracellular space] ⇌ H+ [cytosol] + L-Histidine [cytosol]

19. L isoleucine reversible transport via proton symport
   H+ [extracellular space] + L-Isoleucine [extracellular space] ⇌ H+ [cytosol] + L-Isoleucine [cytosol]

20. Inositol transport in via proton symport
   H+ [extracellular space] + Myo-Inositol [extracellular space] ⇌ H+ [cytosol] + Myo-Inositol [cytosol]

21. L leucine reversible transport via proton symport
   H+ [extracellular space] + L-Leucine [extracellular space] ⇌ H+ [cytosol] + L-Leucine [cytosol]

22. Magnesium transport via ABC system, EC 3.6.3.2
   ATP [cytosol] + H2O [cytosol] + Magnesium [extracellular space] → ADP [cytosol] + H+ [cytosol] + Magnesium [cytosol] + Phosphate [cytosol]

23. Manganese transport in via proton symport
   H+ [extracellular space] + Mn2+ [extracellular space] → H+ [cytosol] + Mn2+ [cytosol]

24. Nitrite transport out via proton antiport
   Nitrite [cytosol] + H+ [extracellular space] → H+ [cytosol] + Nitrite [extracellular space]

25. L phenylalanine reversible transport via proton symport
   H+ [extracellular space] + L-Phenylalanine [extracellular space] ⇌ H+ [cytosol] + L-Phenylalanine [cytosol]

26. L-proline transport via ABC system
   ATP [cytosol] + H2O [cytosol] + L-Proline [extracellular space] → ADP [cytosol] + H+ [cytosol] + Phosphate [cytosol] + L-Proline [cytosol]

27. QUINtex
   Quinate [extracellular space] ⇌ Quinate [periplasm]

28. L serine reversible transport via proton symport
   H+ [extracellular space] + L-Serine [extracellular space] ⇌ H+ [cytosol] + L-Serine [cytosol]

29. Sulfur diffusion
   Sulfur [extracellular space] ⇌ Sulfur [cytosol]
   Genes: none (spontaneous)

30. Thymine transport inout via proton symport
   H+ [extracellular space] + Thymine [extracellular space] ⇌ H+ [cytosol] + Thymine [cytosol]

31. L threonine reversible transport via proton symport
   H+ [extracellular space] + L-Threonine [extracellular space] ⇌ H+ [cytosol] + L-Threonine [cytosol]

32. L tryptophan reversible transport via proton symport
   H+ [extracellular space] + L-Tryptophan [extracellular space] ⇌ H+ [cytosol] + L-Tryptophan [cytosol]

33. L tyrosine reversible transport via proton symport
   H+ [extracellular space] + L-Tyrosine [extracellular space] ⇌ H+ [cytosol] + L-Tyrosine [cytosol]

34. UMP transport in via proton symport
   H+ [extracellular space] + UMP [extracellular space] ⇌ H+ [cytosol] + UMP [cytosol]

35. L valine reversible transport via proton symport
   H+ [extracellular space] + L-Valine [extracellular space] ⇌ H+ [cytosol] + L-Valine [cytosol]

36. Zinc transport via ABC system, EC 3.6.3.5
   ATP [cytosol] + H2O [cytosol] + Zinc [extracellular space] → ADP [cytosol] + H+ [cytosol] + Phosphate [cytosol] + Zinc [cytosol]